One subsystem of EMBL GEMs Novosphingobium barchaimii NS277, a genome-scale metabolic model of Novosphingobium barchaimii NS277: 27 reactions and 17 genes.
The model file names no subsystems; reactions are grouped by the subsystem or pathway that their identifiers have in BiGG, VMH, KEGG or MetaCyc, so a group may be only a fragment of its pathway.

1. Murein D,D-endopeptidase (murein4px4px4p) (periplasm)
   H2O + Three disacharide linked murein units (tetrapeptide crosslinked tetrapeptide (A2pm->D-ala) & tetrapeptide corsslinked tetrapeptide (A2pm->D-ala)) (middle of chain) => Three disacharide linked murein units (tetrapeptide crosslinked tetrapeptide (A2pm->D-ala), one uncrosslinked tetrapaptide) (middle of chain)  (periplasm)

2. Murein lytic transglycosylase (murein4px4p4p) (periplasm)
   Three disacharide linked murein units (tetrapeptide crosslinked tetrapeptide (A2pm->D-ala), one uncrosslinked tetrapaptide) (middle of chain) => N-Acetyl-D-glucosamine(anhydrous)N-Acetylmuramyl-tetrapeptide + Two disacharide linked murein units, tetrapeptide corsslinked tetrapeptide (A2pm->D-ala) (middle of chain)  (periplasm)
   Genes: WP_058735442.1 or WP_058735727.1 or WP_058737000.1 or WP_058737644.1 or WP_082667839.1

3. N-Acetyl-D-glucosamine(anhydrous)N-Acetylmuramyl-tetrapeptide amidase (periplasm)
   N-Acetyl-D-glucosamine(anhydrous)N-Acetylmuramyl-tetrapeptide + H2O => L-alanine-D-glutamate-meso-2,6-diaminoheptanedioate-D-alanine + N-Acetyl-D-glucosamine(anhydrous)N-Acetylmuramic acid  (periplasm)
   Genes: WP_058736119.1 or WP_082667831.1

4. Tetrapeptide (LalaDgluMdapDala) transport via ABC system (periplasm)
   ATP [cytosol] + H2O [cytosol] + L-alanine-D-glutamate-meso-2,6-diaminoheptanedioate-D-alanine [periplasm] => L-alanine-D-glutamate-meso-2,6-diaminoheptanedioate-D-alanine [cytosol] + ADP [cytosol] + H+ [cytosol] + Phosphate [cytosol]

5. Tetrapeptide L,D-carboxypeptidase
   L-alanine-D-glutamate-meso-2,6-diaminoheptanedioate-D-alanine + H2O => L-alanine-D-glutamate-meso-2,6-diaminoheptanedioate + D-Alanine  (cytosol)
   Genes: WP_058736864.1

6. UDP-N-acetylmuramate:L-alanyl-gamma-D-glutamyl-meso-diaminopimelate ligase
   L-alanine-D-glutamate-meso-2,6-diaminoheptanedioate + ATP + UDP-N-acetylmuramate => ADP + H+ + Phosphate + UDP-N-acetylmuramoyl-L-alanyl-D-gamma-glutamyl-meso-2,6-diaminopimelate  (cytosol)

7. GlcNAc-anhMurNAc transport in via proton symport (periplasm)
   N-Acetyl-D-glucosamine(anhydrous)N-Acetylmuramic acid [periplasm] + H+ [periplasm] => N-Acetyl-D-glucosamine(anhydrous)N-Acetylmuramic acid [cytosol] + H+ [cytosol]
   Genes: WP_058735517.1

8. N-Acetyl-D-glucosamine(anhydrous)N-Acetylmuramyl beta -1,4-N-acetylglucosaminidase
   N-Acetyl-D-glucosamine(anhydrous)N-Acetylmuramic acid + H2O => N-Acetyl-D-glucosamine + 1,6-anhydrous-N-Acetylmuramate  (cytosol)
   Genes: WP_058736540.1

9. N-acetylglucosamine kinase, EC 2.7.1.59
   N-Acetyl-D-glucosamine + ATP => N-Acetyl-D-glucosamine 6-phosphate + ADP + H+  (cytosol)

10. 1,6-anhydrous-N-Acetylmuramate kinase
   1,6-anhydrous-N-Acetylmuramate + ATP + H2O => N-acetylmuramate 6-phosphate + ADP + H+  (cytosol)

11. GlcNAc-anhMurNAc tetrapeptide transport in via proton symport (periplasm)
   N-Acetyl-D-glucosamine(anhydrous)N-Acetylmuramyl-tetrapeptide [periplasm] + H+ [periplasm] => N-Acetyl-D-glucosamine(anhydrous)N-Acetylmuramyl-tetrapeptide [cytosol] + H+ [cytosol]
   Genes: WP_058735517.1

12. N-Acetyl-D-glucosamine(anhydrous)N-Acetylmuramyl-tetrapeptide amidase
   N-Acetyl-D-glucosamine(anhydrous)N-Acetylmuramyl-tetrapeptide + H2O => L-alanine-D-glutamate-meso-2,6-diaminoheptanedioate-D-alanine + N-Acetyl-D-glucosamine(anhydrous)N-Acetylmuramic acid  (cytosol)
   Genes: WP_058735098.1 or WP_082667831.1

13. N-Acetyl-D-glucosamine(anhydrous)N-Acetylmuramyl-tetrapeptide L,D-carboxypeptidase
   N-Acetyl-D-glucosamine(anhydrous)N-Acetylmuramyl-tetrapeptide + H2O => D-Alanine + N-Acetyl-D-glucosamine(anhydrous)N-Acetylmuramyl-tripeptide  (cytosol)
   Genes: WP_058736864.1

14. N-Acetyl-D-glucosamine(anhydrous)N-Acetylmuramyl-tripeptide amidase
   N-Acetyl-D-glucosamine(anhydrous)N-Acetylmuramyl-tripeptide + H2O => L-alanine-D-glutamate-meso-2,6-diaminoheptanedioate + N-Acetyl-D-glucosamine(anhydrous)N-Acetylmuramic acid  (cytosol)
   Genes: WP_058735098.1 or WP_082667831.1

15. N-Acetyl-D-glucosamine(anhydrous)N-Acetylmuramyl-tripeptide beta -1,4-N-acetylglucosaminidase
   N-Acetyl-D-glucosamine(anhydrous)N-Acetylmuramyl-tripeptide + H2O => N-Acetyl-D-glucosamine + 1,6-anhydrous-N-Acetylmuramyl-tripeptide  (cytosol)
   Genes: WP_058736540.1

16. Anhydrous-N-Acetylmuramyl-tripeptide amidase
   1,6-anhydrous-N-Acetylmuramyl-tripeptide + H2O => L-alanine-D-glutamate-meso-2,6-diaminoheptanedioate + 1,6-anhydrous-N-Acetylmuramate  (cytosol)
   Genes: WP_058735098.1 or WP_082667831.1

17. N-Acetyl-D-glucosamine(anhydrous)N-Acetylmuramyl-tetrapeptide beta -1,4-N-acetylglucosaminidase
   N-Acetyl-D-glucosamine(anhydrous)N-Acetylmuramyl-tetrapeptide + H2O => N-Acetyl-D-glucosamine + 1,6-anhydrous-N-Acetylmuramyl-tetrapeptide  (cytosol)
   Genes: WP_058736540.1

18. Anhydrous-N-Acetylmuramyl-tetrapeptide amidase
   1,6-anhydrous-N-Acetylmuramyl-tetrapeptide + H2O => L-alanine-D-glutamate-meso-2,6-diaminoheptanedioate-D-alanine + 1,6-anhydrous-N-Acetylmuramate  (cytosol)
   Genes: WP_058735098.1 or WP_082667831.1

19. Anhydrous-N-Acetylmuramyl-tetrapeptide L,D-carboxypeptidase
   1,6-anhydrous-N-Acetylmuramyl-tetrapeptide + H2O => D-Alanine + 1,6-anhydrous-N-Acetylmuramyl-tripeptide  (cytosol)
   Genes: WP_058736864.1

20. Murein D,D-endopeptidase (murein4px4p) (periplasm)
   H2O + Two disacharide linked murein units, tetrapeptide corsslinked tetrapeptide (A2pm->D-ala) (middle of chain) => Two linked disacharide tetrapeptide murein units (uncrosslinked, middle of chain)  (periplasm)

21. Murein lytic transglycosylase (murein4p4p) (periplasm)
   Two linked disacharide tetrapeptide murein units (uncrosslinked, middle of chain) => 2 N-Acetyl-D-glucosamine(anhydrous)N-Acetylmuramyl-tetrapeptide  (periplasm)
   Genes: WP_058735442.1 or WP_058735727.1 or WP_058737000.1 or WP_058737644.1 or WP_082667839.1

22. Murein L,D-endopeptidase (murein5px3p) (periplasm)
   H2O + Two disacharide linked murein units, pentapeptide corsslinked tripeptide (A2pm->A2pm) (middle of chain) => Two linked disacharide pentapeptide and tripeptide murein units (uncrosslinked, middle of chain)  (periplasm)
   Genes: WP_058735554.1 or WP_058736022.1 or WP_058737023.1 or WP_058737035.1 or WP_082667845.1 or WP_082667850.1

23. Murein lytic transglycosylase (murein4p3p) (periplasm)
   Two linked disacharide tetrapeptide and tripeptide murein units (uncrosslinked, middle of chain) => N-Acetyl-D-glucosamine(anhydrous)N-Acetylmuramyl-tripeptide + N-Acetyl-D-glucosamine(anhydrous)N-Acetylmuramyl-tetrapeptide  (periplasm)
   Genes: WP_058735442.1 or WP_058735727.1 or WP_058737000.1 or WP_058737644.1 or WP_082667839.1

24. N-Acetyl-D-glucosamine(anhydrous)N-Acetylmuramyl-tripeptide amidase (periplasm)
   N-Acetyl-D-glucosamine(anhydrous)N-Acetylmuramyl-tripeptide + H2O => L-alanine-D-glutamate-meso-2,6-diaminoheptanedioate + N-Acetyl-D-glucosamine(anhydrous)N-Acetylmuramic acid  (periplasm)
   Genes: WP_058736119.1 or WP_082667831.1

25. Tripeptide (LalaDgluMdap) transport via ABC system (periplasm)
   ATP [cytosol] + H2O [cytosol] + L-alanine-D-glutamate-meso-2,6-diaminoheptanedioate [periplasm] => L-alanine-D-glutamate-meso-2,6-diaminoheptanedioate [cytosol] + ADP [cytosol] + H+ [cytosol] + Phosphate [cytosol]

26. GlcNAc-anhMurNAc tripeptide transport in via proton symport (periplasm)
   N-Acetyl-D-glucosamine(anhydrous)N-Acetylmuramyl-tripeptide [periplasm] + H+ [periplasm] => N-Acetyl-D-glucosamine(anhydrous)N-Acetylmuramyl-tripeptide [cytosol] + H+ [cytosol]
   Genes: WP_058735517.1

27. Murein lytic transglycosylase (murein3p3p) (periplasm)
   Two linked disacharide tripeptide murein units (uncrosslinked, middle of chain) => 2 N-Acetyl-D-glucosamine(anhydrous)N-Acetylmuramyl-tripeptide  (periplasm)
   Genes: WP_058735442.1 or WP_058735727.1 or WP_058737000.1 or WP_058737644.1 or WP_082667839.1

Subsystem: Murein Recycling